Cardiolipin Biosynthesis CL(i-14:0/i-16:0/i-13:0/i-19:0) (SMP0063094, PW064053)

Organism: Homo sapiens
Category: Disease

Summary:
Cardiolipin (CL) is an important component of the inner mitochondrial membrane where it constitutes about 20% of the total lipid composition. It is essential for the optimal function of numerous enzymes that are involved in mitochondrial energy metabolism. (Wikipedia) Cardiolipin biosynthesis occurs mainly in the mitochondria, but there also exists an alternative synthesis route for CDP-diacylglycerol that takes place in the endoplasmic reticulum. This second route may supplement this pathway. All membrane-localized enzymes are coloured dark green in the image. First, dihydroxyacetone phosphate (or glycerone phosphate) from glycolysis is used by the cytosolic enzyme glycerol-3-phosphate dehydrogenase [NAD(+)] to synthesize sn-glycerol 3-phosphate. Second, the mitochondrial outer membrane enzyme glycerol-3-phosphate acyltransferase esterifies an acyl-group to the sn-1 position of sn-glycerol 3-phosphate to form 1-acyl-sn-glycerol 3-phosphate (lysophosphatidic acid or LPA). Third, the enzyme 1-acyl-sn-glycerol-3-phosphate acyltransferase converts LPA into phosphatidic acid (PA or 1,2-diacyl-sn-glycerol 3-phosphate) by esterifying an acyl-group to the sn-2 position of the glycerol backbone. PA is then transferred to the inner mitochondrial membrane to continue cardiolipin synthesis. Fourth, magnesium-dependent phosphatidate cytidylyltransferase catalyzes the conversion of PA into CDP-diacylglycerol. Fifth, CDP-diacylglycerol--glycerol-3-phosphate 3-phosphatidyltransferase synthesizes phosphatidylglycerophosphate (PGP). Sixth, phosphatidylglycerophosphatase and protein-tyrosine phosphatase dephosphorylates PGP to form phosphatidylglycerol (PG). Last, cardiolipin synthase catalyzes the synthesis of cardiolipin by transferring a phosphatidyl group from a second CDP-diacylglycerol to PG. It requires a divalent metal cation cofactor. Newly synthesized cardiolipins undergo remodeling, a process carried out by the enzyme tafazzin. A mutated tafazzin gene disrupts this post-synthetic remodeling and causes Barth syndrome (BTHS), an X-linked human disease (PMID: 16973164). BTHS patients seem to lack acyl specificity and consequently, many potential cardiolipin species can exist (PMID: 16226238).

Steps:
1. NADH + Dihydroxyacetone phosphate + Hydrogen Ion => NAD + Glycerol 3-phosphate; enzyme: Glycerol-3-phosphate dehydrogenase [NAD(+)], cytoplasmic (GPD1)
2. Isotetradecanoyl-CoA + Glycerol 3-phosphate => Coenzyme A + LPA(i-14:0/0:0); enzyme: Glycerol-3-phosphate acyltransferase 1, mitochondrial (GPAM)
3. LPA(i-14:0/0:0) + Isohexadecanoyl-CoA => Coenzyme A + PA(i-14:0/i-16:0); enzyme: 1-acyl-sn-glycerol-3-phosphate acyltransferase epsilon (AGPAT5)
4. Cytidine triphosphate + PA(i-14:0/i-16:0) => CDP-DG(i-14:0/i-16:0) + Pyrophosphate; enzyme: Phosphatidate cytidylyltransferase 2 (CDS2); EC 2.7.7.41
5. CDP-DG(i-14:0/i-16:0) + Glycerol 3-phosphate => Cytidine monophosphate + PGP(i-14:0/i-16:0); enzyme: CDP-diacylglycerol--glycerol-3-phosphate 3-phosphatidyltransferase, mitochondrial (PGS1); EC 2.7.8.5
6. Water + PGP(i-14:0/i-16:0) => PG(i-14:0/i-16:0) + Phosphate; enzyme: Phosphatidylglycerophosphatase and protein-tyrosine phosphatase 1 (PTPMT1)
7. PG(i-14:0/i-16:0) + CDP-DG(i-13:0/i-19:0) => Cytidine monophosphate + CL(i-14:0/i-16:0/i-13:0/i-19:0); enzyme: Cardiolipin synthase (CRLS1)

Linked pathways:
Glycolysis via Dihydroxyacetone phosphate

Proteins:
Phosphatidate cytidylyltransferase 2 (CDS2, O95674); Cardiolipin synthase (CRLS1, Q9UJA2); CDP-diacylglycerol--glycerol-3-phosphate 3-phosphatidyltransferase, mitochondrial (PGS1, Q32NB8); Glycerol-3-phosphate acyltransferase 1, mitochondrial (GPAM, Q9HCL2); Glycerol-3-phosphate dehydrogenase [NAD(+)], cytoplasmic (GPD1, P21695); Phosphatidylglycerophosphatase and protein-tyrosine phosphatase 1 (PTPMT1, Q8WUK0); 1-acyl-sn-glycerol-3-phosphate acyltransferase epsilon (AGPAT5, Q9NUQ2)

Metabolites:
CDP-DG(i-13:0/i-19:0); CDP-DG(i-14:0/i-16:0); CL(i-14:0/i-16:0/i-13:0/i-19:0); Coenzyme A; Cytidine monophosphate; Cytidine triphosphate; Dihydroxyacetone phosphate; Glycerol 3-phosphate; Hydrogen Ion; Isohexadecanoyl-CoA; Isotetradecanoyl-CoA; LPA(i-14:0/0:0); NAD; NADH; PA(i-14:0/i-16:0); PG(i-14:0/i-16:0); PGP(i-14:0/i-16:0); Phosphate; Pyrophosphate; Water

References:
PMID 16678169, PMID 21173190, PMID 22409430, PMID 18238778, PMID 16460752, PMID 24549054, PMID 7772607, PMID 14702039, PMID 17974005